O-Glycan degradation in Bifidobacterium longum infantis ATCC 15697
Subsystem of AGORA 1.03 Bifidobacterium longum infantis ATCC 15697, a genome-scale metabolic model of Bifidobacterium longum infantis ATCC 15697. It holds 15 reactions.

reaction | equation | compartment | EC | gene rule | PMID
GALASE_OGLYCAN1e: Beta-galactosidase, mucin-type O-glycans, extracellular | F1alpha + H2O → Core 6 + D-Galactose | extracellular space | - | - | -
GLCNACASE_OGLYCAN1e: N-acetylglucosaminidase, mucin-type O-glycans, extracellular | Core 6 + H2O → Tn antigen + N-acetyl-D-glucosamine | extracellular space | - | - | -
GALNACASE_OGLYCAN1e: N-acetylgalactosaminidase, mucin-type O-glycans, extracellular | Tn antigen + H2O → protein-linked serine or threonine residue (O-glycosylation site) + N-acetyl-D-galactosamine | extracellular space | - | - | -
GALASE_OGLYCAN3e: Beta-galactosidase, mucin-type O-glycans, extracellular | Core 8 + H2O → Tn antigen + D-Galactose | extracellular space | - | - | -
GALNACASE_OGLYCAN2e: N-acetylgalactosaminidase, mucin-type O-glycans, extracellular | Core 5 + H2O → Tn antigen + N-acetyl-D-galactosamine | extracellular space | - | - | -
GALNACASE_OGLYCAN3e: N-acetylgalactosaminidase, mucin-type O-glycans, extracellular | Core 7 + H2O → Tn antigen + N-acetyl-D-galactosamine | extracellular space | - | - | -
GLCNACASE_OGLYCAN2e: N-acetylglucosaminidase, mucin-type O-glycans, extracellular | GlcNAc-alpha-1,4-Core 2 + H2O → N-acetyl-D-glucosamine + Core 2 | extracellular space | - | - | -
GLCNACASE_OGLYCAN3e: N-acetylglucosaminidase, mucin-type O-glycans, extracellular | Core 2 + H2O → T antigen (core 1) + N-acetyl-D-glucosamine | extracellular space | - | - | -
GALASE_OGLYCAN2e: Beta-galactosidase, mucin-type O-glycans, extracellular | T antigen (core 1) + H2O → Tn antigen + D-Galactose | extracellular space | - | - | -
GLCNACASE_OGLYCAN4e: N-acetylglucosaminidase, mucin-type O-glycans, extracellular | GlcNAc-alpha-1,4-Core 1 + H2O → T antigen (core 1) + N-acetyl-D-glucosamine | extracellular space | - | - | -
GLCNACASE_OGLYCAN5e: N-acetylglucosaminidase, mucin-type O-glycans, extracellular | Core 4 + H2O → N-acetyl-D-glucosamine + Core 3 | extracellular space | - | - | -
GLCNACASE_OGLYCAN6e: N-acetylglucosaminidase, mucin-type O-glycans, extracellular | Core 3 + H2O → Tn antigen + N-acetyl-D-glucosamine | extracellular space | - | - | -
SIAASE_OGLYCAN1e: Sialidase, mucin-type O-glycans, extracellular | H2O + sialyl-Tn antigen → Tn antigen + N-acetylneuraminate | extracellular space | - | - | -
SIAASE_OGLYCAN2e: Sialidase, mucin-type O-glycans, extracellular | disialyl-T antigen + H2O → N-acetylneuraminate + sialyl-T antigen | extracellular space | - | - | -
SIAASE_OGLYCAN3e: Sialidase, mucin-type O-glycans, extracellular | H2O + sialyl-T antigen → T antigen (core 1) + N-acetylneuraminate | extracellular space | - | - | -